946235.3 (emmamglass/ProbioticsAndWomensHealth): Glycerophospholipid metabolism
Organism: Oceanobacillus massiliensis str. N'diop
20 reactions and 19 genes.
The model file names no subsystems; reactions are grouped by the subsystem or pathway that their identifiers have in BiGG, VMH, KEGG or MetaCyc, so a group may be only a fragment of its pathway.
Gene identifiers with a prefix, such as lil:LA_2616, appear to be sequence matches in KEGG and can belong to other species.

1. Phsophatidyl-L-serine carboxy-lyase, EC 4.1.1.65
   ps_BS + H+ ⇌ CO2 + Phosphatidylethanolamine  (cytosol)
   Genes: lil:LA_2616 or lbl:LBL_1850

2. S-Adenosyl-L-methionine:phosphatidylethanolamine N-methyltransferase, EC 2.1.1.17
   Phosphatidylethanolamine + S-Adenosyl-L-methionine ⇌ Phosphatidyl-N-methylethanolamine + S-Adenosyl-homocysteine + H+  (cytosol)
   Genes: mdh:AYM39_21025

3. S-Adenosyl-L-Methionine:Phosphatidyl-N-Dimethylethanolamine N-Methyltransferase, EC 2.1.1.71
   Phosphatidyl-N-dimethylethanolamine + S-Adenosyl-L-methionine ⇌ Lecithin + S-Adenosyl-homocysteine + H+  (cytosol)
   Genes: mdh:AYM39_21025

4. Phosphatidyl-N-Methylethanolamine N-Methyltransferase, EC 2.1.1.71
   S-Adenosyl-L-methionine + Phosphatidyl-N-methylethanolamine ⇌ S-Adenosyl-homocysteine + H+ + Phosphatidyl-N-dimethylethanolamine  (cytosol)
   Genes: mdh:AYM39_21025

5. Phosphatidylcholine phosphatidohydrolase, EC 3.1.4.4
   H2O + Lecithin ⇌ H+ + Choline + 1,2-diacyl-sn-glycerol 3-phosphate  (cytosol)
   Genes: amk:AMBLS11_15450 or fsi:Flexsi_0525

6. Phosphatidylethanolamine phosphatidohydrolase, EC 3.1.4.4
   H2O + Phosphatidylethanolamine ⇌ 1,2-diacyl-sn-glycerol 3-phosphate + H+ + Aminoethanol  (cytosol)
   Genes: amk:AMBLS11_15450 or fsi:Flexsi_0525

7. CTP:phosphatidate cytidyltransferase, EC 2.7.7.41
   CTP + 1,2-diacyl-sn-glycerol 3-phosphate ⇌ PPi + CDP-diacylglycerol  (cytosol)
   Genes: oih:OB1591

8. CDPdiacylglycerol:sn-glycerol-3-phosphate 3-phosphatidyltransferase, EC 2.7.8.5
   CDP-diacylglycerol + Glycerol-3-phosphate ⇌ Phosphatidylglycerophosphate + CMP + H+  (cytosol)
   Genes: oih:OB1622

9. Phosphatidylglycerophosphate phosphohydrolase, EC 3.1.3.27
   H2O + Phosphatidylglycerophosphate ⇌ Phosphate + Phosphatidylglycerol  (cytosol)
   Genes: bpu:BPUM_2891

10. cardiolipin synthase, EC 2.7.8.-
   2 Phosphatidylglycerol ⇌ Cardiolipin + Glycerol  (cytosol)
   Genes: vig:BKP57_08650 or xph:XppCFBP6546_13635

11. L-2-Lysophosphatidylethanolamine aldehydohydrolase, EC 3.1.1.5
   L-1-Lysophosphatidylethanolamine + H2O ⇌ Carboxylic acid + H+ + Glycerophosphoethanolamine  (cytosol)
   Genes: magq:MGMAQ_0930

12. 1-Acyl-sn-glycero-3-phosphoethanolamine aldehydohydrolase, EC 3.1.1.5
   L-2-Lysophosphatidylethanolamine + H2O ⇌ Carboxylic acid + H+ + Glycerophosphoethanolamine  (cytosol)
   Genes: magq:MGMAQ_0930

13. 2-Lysophosphatidylcholine Acylhydrolase, EC 3.1.1.5
   2-Lysolecithin + H2O ⇌ Carboxylic acid + H+ + Glycerophosphocholine  (cytosol)
   Genes: magq:MGMAQ_0930

14. Sn-Glycero-3-Phosphocholine Glycerophosphohydrolase, EC 3.1.4.2, 3.1.4.46
   Glycerophosphocholine + H2O → Choline + H+ + Glycerol-3-phosphate  (cytosol)
   Genes: bths:CNY62_10910 or vne:CFK40_10175 or vig:BKP57_07995 or vil:CFK37_08300

15. RXN-6841, EC 1.1.5.3, 1.1.99.5
   FAD + Glycerol-3-phosphate ⇌ Glycerone-phosphate + FADH2  (cytosol)
   Genes: oih:OB2471

16. 1.1.1.8-RXN, EC 1.1.1.94
   NAD + Glycerol-3-phosphate ⇌ NADH + H+ + Glycerone-phosphate  (cytosol)
   Genes: vhl:BME96_09680

17. Glycerol-3-Phosphate Dehydrogenase (Nad(P)+)-(Nadp), EC 1.1.1.94
   NADP + Glycerol-3-phosphate ⇌ NADPH + H+ + Glycerone-phosphate  (cytosol)
   Genes: vhl:BME96_09680

18. Geranylgeranyl Diphosphate:Sn-Glyceryl Phosphate Geranylgeranyltransferase, EC 2.5.1.41
   Glycerol-3-phosphate + Geranylgeranyl diphosphate → sn-3-O-(Geranylgeranyl)glycerol 1-phosphate + PPi + H+  (cytosol)
   Genes: ast:Asulf_00438 or afu:AF_0403

19. 2-Acyl-sn-glycero-3-phosphocholine acylhydrolase, EC 3.1.1.5
   3-Lysolecithin + H2O ⇌ H+ + Glycerophosphocholine + Fatty acid  (cytosol)
   Genes: magq:MGMAQ_0930

20. Glycerophosphodiester phosphodiesterase (Glycerophosphoethanolamine), EC 3.1.4.2, 3.1.4.46
   Glycerophosphoethanolamine + H2O → Aminoethanol + H+ + Glycerol-3-phosphate  (cytosol)
   Genes: bths:CNY62_10910 or vne:CFK40_10175 or vig:BKP57_07995 or vil:CFK37_08300

Genes: oih:OB2471, bths:CNY62_10910, vne:CFK40_10175, vig:BKP57_07995, vil:CFK37_08300, mdh:AYM39_21025, oih:OB1622, lil:LA_2616, lbl:LBL_1850, amk:AMBLS11_15450, fsi:Flexsi_0525, oih:OB1591, ast:Asulf_00438, afu:AF_0403, vig:BKP57_08650, xph:XppCFBP6546_13635, magq:MGMAQ_0930, vhl:BME96_09680, bpu:BPUM_2891